One subsystem of Gut microbiome atlas model msp_0275, a genome-scale metabolic model of Prevotella stercorea (metagenomic species pangenome msp_0275): 13 reactions.
The model file names no subsystems; reactions are grouped by the subsystem or pathway that their identifiers have in BiGG, VMH, KEGG or MetaCyc, so a group may be only a fragment of its pathway.

1. 5'-deoxy-5-fluorocytidine aminohydrolase, EC 3.5.4.5
   NH3 + Doxifluridine => H2O + H+ + 5'-Deoxy-5-fluorocytidine  (cytosol)

2. 5,6-dihydro-5-fluorouracil amidohydrolase, EC 3.5.2.2
   H2O + 5-Fluorodihydrouracil => H+ + 2-Fluoro-3-ureidopropionic acid  (cytosol)

3. alpha-fluoro-beta-ureidopropionic acid amidohydrolase, EC 3.5.1.6
   H2O + 2 H+ + 2-Fluoro-3-ureidopropionic acid => CO2 + NH3 + alpha-Fluoro-beta-alanine  (cytosol)

4. 5-fluorouridine:phosphate alpha-D-ribosyltransferase, EC 2.4.2.3
   Ribose 1-phosphate + 5-FU <=> Phosphate + H+ + 5-Fluorouridine  (cytosol)

5. ATP:5-fluorouridine 5'-phosphotransferase, EC 2.7.1.48
   ATP + 5-Fluorouridine <=> ADP + 5-Fluorouridine monophosphate  (cytosol)

6. 5-fluorouridine monophosphate:diphosphate, EC 2.4.2.10
   PRPP + 5-FU => PPi + 5-Fluorouridine monophosphate  (cytosol)

7. ATP:5-fluorodeoxyuridine 5'-phosphotransferase, EC 2.7.1.21
   ATP + Floxuridine => ADP + 5-Fluorodeoxyuridine monophosphate  (cytosol)

8. 6-thioinosine 5'-monophosphate:diphosphate, EC 2.4.2.8
   PRPP + Mercaptopurine <=> PPi + 6-Thioinosine 5'-monophosphate  (cytosol)

9. 6-thioinosine 5'-monophosphate:NAD+ oxidoreductase, EC 1.1.1.205
   H2O + NAD + 6-Thioinosine 5'-monophosphate <=> NADH + H+ + 6-Thioxanthine 5'-monophosphate  (cytosol)

10. 6-methylthiopurine 5'-monophosphate ribonucleotide:diphosphate, EC 2.4.2.8
   PRPP + 6-Methylmercaptopurine => PPi + 6-Methylthioinosine-5'-monophosphate  (cytosol)

11. 6-thioguanosine monophosphate:diphosphate, EC 2.4.2.8
   PRPP + Thioguanine <=> PPi + 6-Thioguanosine monophosphate  (cytosol)

12. 6-thioxanthine 5'-monophosphate:L-glutamine amido-ligase, EC 6.3.5.2
   PPi + AMP + L-Glutamate + H+ + 6-Thioguanosine monophosphate => H2O + ATP + L-Glutamine + 6-Thioxanthine 5'-monophosphate  (cytosol)

13. SN38 glucuronide glucuronosohydrolase, EC 3.2.1.31
   H2O + SN-38G => Glucuronate + SN-38  (cytosol)

Subsystem: Drug metabolism - other enzymes